RA11 (SystemsBioinformatics/pub-data): L-isoleucine biosynthesis II
Organism: Pseudomonas putida KT2440
4 reactions and 7 genes.

1. pyruvate:2-oxobutanoate acetaldehydetransferase (decarboxylating);acetohydroxybutanoate synthase;(S)-2-aceto-2-hydroxybutanoate synthase (ACETOOHBUTSYN-RXN), EC 2.2.1.6
   2-oxobutanoate + H+ + pyruvate -> (S)-2-aceto-2-hydroxybutanoate + CO2  (system)
   Genes: PP_1394 or PP_3723 or PP_4679 or PP_4680

2. dihydroxy-acid dehydratase;2,3-dihydroxy-3-methylvalerate hydro-lyase;(R)-2,3-dihydroxy-3-methylpentanoate dehydratase (DIHYDROXYMETVALDEHYDRAT-RXN), EC 4.2.1.9
   (R)-2,3-dihydroxy-3-methylpentanoate -> (S)-3-methyl-2-oxopentanoate + H2O  (system)
   Genes: PP_5128

3. (R)-2-methylmalate hydro-lyase (2-methylmaleate-forming) (R-2-METHYLMALATE-DEHYDRATASE-RXN), EC 4.2.1.35
   (R)-citramalate <-> citraconate + H2O  (system)
   Genes: PP_1985 or PP_1986

4. beta-methyl-D-malate hydro-lyase (2-methylmaleate-forming) (RXN-7744)
   citraconate + H2O -> (2R,3S)-3-methylmalate  (system)
   Genes: PP_1985 or PP_1986

Genes: PP_1394, PP_3723, PP_4679, PP_4680, PP_5128, PP_1985, PP_1986